One subsystem of Gut microbiome atlas model msp_1628, a genome-scale metabolic model of Lachnoclostridium sp. An118 (metagenomic species pangenome msp_1628): 130 reactions.
The model file names no subsystems; reactions are grouped by the subsystem or pathway that their identifiers have in BiGG, VMH, KEGG or MetaCyc, so a group may be only a fragment of its pathway.

reaction | equation | compartment | EC | gene rule | PMID
t_Cl | Cl- [boundary] <=> Cl- [cytosol] | several | - | - | -
t_Sulfate | Sulfate [boundary] <=> Sulfate [cytosol] | several | - | - | -
t_Cu2+ | Cu2+ [boundary] <=> Cu2+ [cytosol] | several | - | - | -
t_Mg | Mg [boundary] <=> Mg [cytosol] | several | - | - | -
t_Ca2+ | Ca2+ [boundary] <=> Ca2+ [cytosol] | several | - | - | -
t_NH3 | NH3 [boundary] <=> NH3 [cytosol] | several | - | - | -
t_H2O | H2O [boundary] <=> H2O [cytosol] | several | - | - | -
t_Biomass | Biomass [boundary] <=> Biomass [cytosol] | several | - | - | -
t_Ethanol | Ethanol [boundary] <=> Ethanol [cytosol] | several | - | - | -
t_Formate | Formate [boundary] <=> Formate [cytosol] | several | - | - | -
t_L-Lactate | L-Lactate [boundary] <=> L-Lactate [cytosol] | several | - | - | -
t_Phosphate | Phosphate [boundary] <=> Phosphate [cytosol] | several | - | - | -
t_Propionate | Propionate [boundary] <=> Propionate [cytosol] | several | - | - | -
t_O2 | O2 [boundary] <=> O2 [cytosol] | several | - | - | -
t_D-Glucose | D-Glucose [boundary] <=> D-Glucose [cytosol] | several | - | - | -
t_CO2 | CO2 [boundary] <=> CO2 [cytosol] | several | - | - | -
t_Acetate | Acetate [boundary] <=> Acetate [cytosol] | several | - | - | -
t_Succinate | Succinate [boundary] <=> Succinate [cytosol] | several | - | - | -
t_H2S | H2S [boundary] <=> H2S [cytosol] | several | - | - | -
t_Fe2 | Fe2+ [boundary] <=> Fe2+ [cytosol] | several | - | - | -
t_fe3 | fe3 [boundary] <=> fe3 [cytosol] | several | - | - | -
t_Acetaldehyde | Acetaldehyde [boundary] <=> Acetaldehyde [cytosol] | several | - | - | -
t_AMP | AMP [boundary] <=> AMP [cytosol] | several | - | - | -
t_BIOT | BIOT [boundary] <=> BIOT [cytosol] | several | - | - | -
t_Cytidine | Cytidine [boundary] <=> Cytidine [cytosol] | several | - | - | -
t_Cytosine | Cytosine [boundary] <=> Cytosine [cytosol] | several | - | - | -
t_DAlanine | D-Alanine [boundary] <=> D-Alanine [cytosol] | several | - | - | -
t_Deoxyadenosine | Deoxyadenosine [boundary] <=> Deoxyadenosine [cytosol] | several | - | - | -
t_Deoxyguanosine | Deoxyguanosine [boundary] <=> Deoxyguanosine [cytosol] | several | - | - | -
t_Deoxyuridine | Deoxyuridine [boundary] <=> Deoxyuridine [cytosol] | several | - | - | -
t_DRibose | D-Ribose [boundary] <=> D-Ribose [cytosol] | several | - | - | -
t_Glycerol | Glycerol [boundary] <=> Glycerol [cytosol] | several | - | - | -
t_GSH | GSH [boundary] <=> GSH [cytosol] | several | - | - | -
t_Guanine | Guanine [boundary] <=> Guanine [cytosol] | several | - | - | -
t_H2S2O3 | H2S2O3 [boundary] <=> H2S2O3 [cytosol] | several | - | - | -
t_Heme | Heme [boundary] <=> Heme [cytosol] | several | - | - | -
t_Homocysteine | Homocysteine [boundary] <=> Homocysteine [cytosol] | several | - | - | -
t_HYXN | HYXN [boundary] <=> HYXN [cytosol] | several | - | - | -
t_LACT | LACT [boundary] <=> LACT [cytosol] | several | - | - | -
t_LAlanine | L-Alanine [boundary] <=> L-Alanine [cytosol] | several | - | - | -
t_LArabinose | L-Arabinose [boundary] <=> L-Arabinose [cytosol] | several | - | - | -
t_LArginine | L-Arginine [boundary] <=> L-Arginine [cytosol] | several | - | - | -
t_LAsparagine | L-Asparagine [boundary] <=> L-Asparagine [cytosol] | several | - | - | -
t_LAspartate | L-Aspartate [boundary] <=> L-Aspartate [cytosol] | several | - | - | -
t_LCysteine | L-Cysteine [boundary] <=> L-Cysteine [cytosol] | several | - | - | -
t_LGlutamate | L-Glutamate [boundary] <=> L-Glutamate [cytosol] | several | - | - | -
t_LGlutamine | L-Glutamine [boundary] <=> L-Glutamine [cytosol] | several | - | - | -
t_LHistidine | L-Histidine [boundary] <=> L-Histidine [cytosol] | several | - | - | -
t_LInositol | L-Inositol [boundary] <=> L-Inositol [cytosol] | several | - | - | -
t_LIsoleucine | L-Isoleucine [boundary] <=> L-Isoleucine [cytosol] | several | - | - | -
t_LLeucine | L-Leucine [boundary] <=> L-Leucine [cytosol] | several | - | - | -
t_LLysine | L-Lysine [boundary] <=> L-Lysine [cytosol] | several | - | - | -
t_LMethionine | L-Methionine [boundary] <=> L-Methionine [cytosol] | several | - | - | -
t_LPhenylalanine | L-Phenylalanine [boundary] <=> L-Phenylalanine [cytosol] | several | - | - | -
t_LThreonine | L-Threonine [boundary] <=> L-Threonine [cytosol] | several | - | - | -
t_LTryptophan | L-Tryptophan [boundary] <=> L-Tryptophan [cytosol] | several | - | - | -
t_LTyrosine | L-Tyrosine [boundary] <=> L-Tyrosine [cytosol] | several | - | - | -
t_LValine | L-Valine [boundary] <=> L-Valine [cytosol] | several | - | - | -
t_Maltose | Maltose [boundary] <=> Maltose [cytosol] | several | - | - | -
t_Niacin | Niacin [boundary] <=> Niacin [cytosol] | several | - | - | -
t_Ornithine | Ornithine [boundary] <=> Ornithine [cytosol] | several | - | - | -
t_PPi | PPi [boundary] <=> PPi [cytosol] | several | - | - | -
t_Pyridoxol | Pyridoxol [boundary] <=> Pyridoxol [cytosol] | several | - | - | -
t_XAN | XAN [boundary] <=> XAN [cytosol] | several | - | - | -
t_5Deoxyadenosine | 5'-Deoxyadenosine [boundary] <=> 5'-Deoxyadenosine [cytosol] | several | - | - | -
t_Acetoacetate | Acetoacetate [boundary] <=> Acetoacetate [cytosol] | several | - | - | -
t_Calomide | Calomide [boundary] <=> Calomide [cytosol] | several | - | - | -
t_Cbl | Cbl [boundary] <=> Cbl [cytosol] | several | - | - | -
t_Citrate | Citrate [boundary] <=> Citrate [cytosol] | several | - | - | -
t_CysGly | Cys-Gly [boundary] <=> Cys-Gly [cytosol] | several | - | - | -
t_Glycine | Glycine [boundary] <=> Glycine [cytosol] | several | - | - | -
t_Glycolaldehyde | Glycolaldehyde [boundary] <=> Glycolaldehyde [cytosol] | several | - | - | -
t_LProline | L-Proline [boundary] <=> L-Proline [cytosol] | several | - | - | -
t_Methanol | Methanol [boundary] <=> Methanol [cytosol] | several | - | - | -
t_NAcetylDglucosamine | N-Acetyl-D-glucosamine [boundary] <=> N-Acetyl-D-glucosamine [cytosol] | several | - | - | -
t_PM | PM [boundary] <=> PM [cytosol] | several | - | - | -
t_Putrescine | Putrescine [boundary] <=> Putrescine [cytosol] | several | - | - | -
t_Pyridoxal | Pyridoxal [boundary] <=> Pyridoxal [cytosol] | several | - | - | -
t_Riboflavin | Riboflavin [boundary] <=> Riboflavin [cytosol] | several | - | - | -
t_Sorbitol | Sorbitol [boundary] <=> Sorbitol [cytosol] | several | - | - | -
t_Spermidine | Spermidine [boundary] <=> Spermidine [cytosol] | several | - | - | -
t_Sucrose | Sucrose [boundary] <=> Sucrose [cytosol] | several | - | - | -
t_Thiamin | Thiamin [boundary] <=> Thiamin [cytosol] | several | - | - | -
t_Uracil | Uracil [boundary] <=> Uracil [cytosol] | several | - | - | -
t_Uridine | Uridine [boundary] <=> Uridine [cytosol] | several | - | - | -
t_Mn2+ | Mn2+ [boundary] <=> Mn2+ [cytosol] | several | - | - | -
t_Fumarate | Fumarate [boundary] <=> Fumarate [cytosol] | several | - | - | -
t_Adenine | Adenine [boundary] <=> Adenine [cytosol] | several | - | - | -
t_Co2+ | Co2+ [boundary] <=> Co2+ [cytosol] | several | - | - | -
t_D-Glutamate | D-Glutamate [boundary] <=> D-Glutamate [cytosol] | several | - | - | -
t_Chorismate | Chorismate [boundary] <=> Chorismate [cytosol] | several | - | - | -
t_Folate | Folate [boundary] <=> Folate [cytosol] | several | - | - | -
t_Siroheme | Siroheme [boundary] <=> Siroheme [cytosol] | several | - | - | -
t_Menaquinone 7 | Menaquinone 7 [boundary] <=> Menaquinone 7 [cytosol] | several | - | - | -
NADH dehydrogenase (menaquinone-7 & 4 protons) | NADH [cytosol] + 5 H+ [cytosol] + Menaquinone 7 [cytosol] => NAD [cytosol] + mql7 [cytosol] + 4 H+ [extracellularC] | several | 1.6.5.3 | - | -
NADH dehydrogenase (Menaquinone 7 & 2 protons) | NADH [cytosol] + 3 H+ [cytosol] + Menaquinone 7 [cytosol] => NAD [cytosol] + mql7 [cytosol] + 2 H+ [extracellularC] | several | - | - | -
t_2-Demethylmenaquinone 8 | 2-Demethylmenaquinone 8 [boundary] <=> 2-Demethylmenaquinone 8 [cytosol] | several | - | - | -
NADH dehydrogenase (demethylmenaquinone-8 & 3 protons) (periplasm) | NADH [cytosol] + 2-Demethylmenaquinone 8 [cytosol] + H+ [extracellularC] => NAD [cytosol] + 2-Demethylmenaquinol 8 [cytosol] | several | 1.6.5.3 | - | -
NADH dehydrogenase (demethylmenaquinone-8 & 2.8 protons) | NADH [cytosol] + 3.8 H+ [cytosol] + 2-Demethylmenaquinone 8 [cytosol] => NAD [cytosol] + 2-Demethylmenaquinol 8 [cytosol] + 2.8 H+ [extracellularC] | several | 1.6.5.3 | - | -
t_Menaquinone 8 | Menaquinone 8 [boundary] <=> Menaquinone 8 [cytosol] | several | - | - | -
NADH dehydrogenase (menaquinone-8 & 3 protons) (periplasm) | NADH [cytosol] + 4 H+ [cytosol] + Menaquinone 8 [cytosol] => NAD [cytosol] + Menaquinol 8 [cytosol] + 3 H+ [extracellularC] | several | 1.6.5.3 | - | -
NADH dehydrogenase (menaquinone-8 & 2 protons) | NADH [cytosol] + 3 H+ [cytosol] + Menaquinone 8 [cytosol] => NAD [cytosol] + Menaquinol 8 [cytosol] + 2 H+ [extracellularC] | several | 1.6.5.3 | - | -
t_Ubiquinone-8 | Ubiquinone-8 [boundary] <=> Ubiquinone-8 [cytosol] | several | - | - | -
t_2-Oxobutyrate | 2-Oxobutyrate [boundary] <=> 2-Oxobutyrate [cytosol] | several | - | - | -
t_3MOP | 3MOP [boundary] <=> 3MOP [cytosol] | several | - | - | -
t_Glycerol-3-phosphate | Glycerol-3-phosphate [boundary] <=> Glycerol-3-phosphate [cytosol] | several | - | - | -
t_H+ | H+ [boundary] <=> H+ [cytosol] | several | - | - | -
t_PAN | PAN [boundary] <=> PAN [cytosol] | several | - | - | -
t_Pyridoxal phosphate | Pyridoxal phosphate [boundary] <=> Pyridoxal phosphate [cytosol] | several | - | - | -
t_Zn2+ | Zn2+ [boundary] <=> Zn2+ [cytosol] | several | - | - | -
t_meso-2,6-Diaminopimelate | meso-2,6-Diaminopimelate [boundary] <=> meso-2,6-Diaminopimelate [cytosol] | several | - | - | -
t_L-Serine | L-Serine [boundary] <=> L-Serine [cytosol] | several | - | - | -
t_D-Fructose | D-Fructose [boundary] <=> D-Fructose [cytosol] | several | - | - | -
t_D-Mannose | D-Mannose [boundary] <=> D-Mannose [cytosol] | several | - | - | -
t_L-Rhamnose | L-Rhamnose [boundary] <=> L-Rhamnose [cytosol] | several | - | - | -
t_beta D-Galactose | beta D-Galactose [boundary] <=> beta D-Galactose [cytosol] | several | - | - | -
t_Arabinan | Arabinan [boundary] <=> Arabinan [cytosol] | several | - | - | -
t_Starch | Starch [boundary] <=> Starch [cytosol] | several | - | - | -
t_octanoate | octanoate [boundary] <=> octanoate [cytosol] | several | - | - | -
t_Melibiose | Melibiose [boundary] <=> Melibiose [cytosol] | several | - | - | -
t_Amylose | Amylose [boundary] <=> Amylose [cytosol] | several | - | - | -
t_Raffinose_Melitose | Melitose [boundary] <=> Melitose [cytosol] | several | - | - | -
t_Isovaleric_acid | Isovaleric acid [boundary] <=> Isovaleric acid [cytosol] | several | - | - | -
t_H2O2 | H2O2 [boundary] <=> H2O2 [cytosol] | several | - | - | -
NADH dehydrogenase (ubiquinone-8 & 3 protons) (periplasm) | NADH [cytosol] + 4 H+ [cytosol] + Ubiquinone-8 [cytosol] => NAD [cytosol] + Ubiquinol-8 [cytosol] + 3 H+ [extracellularC] | several | 1.6.5.3 | - | -
NADH:ubiquinone oxidoreductase | QH2 [cytosol] => Q [cytosol] + 2 H+ [extracellularC] | several | 1.6.5.3, 1.6.99.3 | - | -
NADH dehydrogenase (ubiquinone-8 & 4 protons) | NADH [cytosol] + 5 H+ [cytosol] + Ubiquinone-8 [cytosol] => NAD [cytosol] + Ubiquinol-8 [cytosol] + 4 H+ [extracellularC] | several | 1.6.5.3 | - | -
NADH dehydrogenase (methylmenaquinone-7 & 4 protons) | NADH [cytosol] + 5 H+ [cytosol] + methylmenaquinone 7 [cytosol] => NAD [cytosol] + methymenaquinol 7 [cytosol] + 4 H+ [extracellularC] | several | 1.6.5.3 | - | -
NADH dehydrogenase (ubiquinone-8 & 3.5 protons) | NADH [cytosol] + 4.5 H+ [cytosol] + Ubiquinone-8 [cytosol] => NAD [cytosol] + Ubiquinol-8 [cytosol] + 3.5 H+ [extracellularC] | several | 1.6.5.3 | - | -
t_Sulfite | Sulfite [boundary] <=> Sulfite [cytosol] | several | - | - | -

Subsystem: Transport